One subsystem of Rhodobacter_fbamdl_KBase_model (kbaseapps/FBAFileUtil), a genome-scale metabolic model of an organism or community that the file does not name: 14 reactions and 17 genes.
The model file names no subsystems; reactions are grouped by the subsystem or pathway that their identifiers have in BiGG, VMH, KEGG or MetaCyc, so a group may be only a fragment of its pathway.

- deoxyribose-1-phosphate <-> deoxyribose-5-phosphate in the cytosol_0. 2-Deoxy-D-ribose 1-phosphate 1,5-phosphomutase (EC 5.4.2.7), encoded by RSP_1596.
- deoxyribose-5-phosphate + ADP <-> ATP + Thyminose in the cytosol_0. Deoxyribokinase (EC 2.7.1.15), encoded by RSP_1216 or RSP_4029 or RSP_3738 or RSP_3692 or RSP_2370.
- deoxyribose-5-phosphate <-> Glyceraldehyde3-phosphate + Acetaldehyde in the cytosol_0. 2-Deoxy-D-ribose-5-phosphate acetaldehyde-lyase (EC 4.1.2.4), encoded by RSP_3739.
- Sedoheptulose7-phosphate + Glyceraldehyde3-phosphate <-> D-Xylulose5-phosphate + ribose-5-phosphate in the cytosol_0. Sedoheptulose-7-phosphate:D-glyceraldehyde-3-phosphate (EC 2.2.1.1), encoded by RSP_3268 or RSP_2956.
- D-Ribose + ATP <-> ADP + ribose-5-phosphate in the cytosol_0. ATP:D-ribose 5-phosphotransferase (EC 2.7.1.15), encoded by RSP_1216 or RSP_4029 or RSP_3738 or RSP_3692 or RSP_2370.
- ATP + ribose-5-phosphate <-> AMP + PRPP in the cytosol_0. ATP:D-ribose-5-phosphate pyrophosphotransferase (EC 2.7.6.1), encoded by RSP_2301.
- ribose-5-phosphate <-> D-Ribulose5-phosphate in the cytosol_0. D-Ribose-5-phosphate ketol-isomerase (EC 5.3.1.6), encoded by RSP_0359.
- D-Ribulose5-phosphate <-> D-Xylulose5-phosphate in the cytosol_0. D-Ribulose-5-phosphate 3-epimerase (EC 5.1.3.1), encoded by RSP_2864.
- Ribose 1-phosphate <-> ribose-5-phosphate in the cytosol_0. D-Ribose 1,5-phosphomutase (EC 5.4.2.2, 5.4.2.7), encoded by RSP_1596.
- Sedoheptulose7-phosphate + Glyceraldehyde3-phosphate <-> D-Erythrose4-phosphate + D-fructose-6-phosphate in the cytosol_0. Sedoheptulose-7-phosphate:D-glyceraldehyde-3-phosphate (EC 2.2.1.2), encoded by RSP_0561.
- NADP + beta-D-Glucose 6-phosphate <-> H+ + 6-phospho-D-glucono-1-5-lactone + NADPH in the cytosol_0. beta-D-Glucose-6-phosphate:NADP+ 1-oxoreductase (EC 1.1.1.49), encoded by RSP_2734.
- H2O + 6-phospho-D-glucono-1-5-lactone -> H+ + 6-Phospho-D-gluconate in the cytosol_0. 6-Phospho-D-glucono-1,5-lactone lactonohydrolase (EC 3.1.1.31), encoded by RSP_2735.
- H2O + Gluconolactone -> H+ + GLCN in the cytosol_0. D-Glucono-1,5-lactone lactonohydrolase (EC 3.1.1.17), encoded by RSP_3138.
- GLCN -> 2-keto-3-deoxygluconate + H2O in the cytosol_0. D-gluconate hydro-lyase (EC 4.2.1.140, 4.2.1.39), encoded by RSP_3887.

Subsystem: Pentose phosphate pathway